One subsystem of YL44 (AGStecher/OMM12-Resource), a genome-scale metabolic model of Akkermansia muciniphila: 3 reactions and 2 genes.

- H2O + H+ + 2,5-Diamino-6-(5'-phosphoribosylamino)-4-pyrimidineone → NH3 + 5-Amino-6--5-phosphoribosylaminouracil in the cytosol. 2,5-Diamino-6-hydroxy-4-(5-phosphoribosylamino)-pyrimidine 2-aminohydrolase (EC 3.5.4.26), encoded by QQR32971_1.
- D-Ribulose5-phosphate → H+ + Formate + 3-4-dihydroxy-2-butanone4-phosphate in the cytosol. D-ribulose 5-phosphate formate-lyase (L-3,4-dihydroxybutan-2-one 4-phosphate-forming) (EC 4.1.99.12), encoded by QQR32557_1.
- H2O + H+ + 2,5-diamino-6-ribitylamino-4(3H)-pyrimidinone 5'-phosphate → NH3 + 5-Amino-6--5-phosphoribitylaminouracil in the cytosol. 2,5-diamino-6-ribitylamino-4(3H)-pyrimidinone 5'-phosphate deaminase (EC 3.5.4.26), encoded by QQR32971_1.

Subsystem: flavin biosynthesis II (archaea)